A KEGG organism pathway
Organism: Sphingorhabdus sp. SMR4y (Prokaryotes > Bacteria > Alphaproteobacteria > Sphingorhabdus)
Derived from the reference map by orthology, which does not show that the pathway is active here.

## Reaction sequence 1
(1) Pantothenate => D-4'-Phosphopantothenate. ATP + Pantothenate <=> ADP + D-4'-Phosphopantothenate (R03018, EC 2.7.1.33). Catalysed by type III pantothenate kinase: coaX (SPHFLASMR4Y_01105).
(2) D-4'-Phosphopantothenate => (R)-4'-Phosphopantothenoyl-L-cysteine. CTP + D-4'-Phosphopantothenate + L-Cysteine <=> CMP + Diphosphate + (R)-4'-Phosphopantothenoyl-L-cysteine (R04231, EC 6.3.2.5). Catalysed by phosphopantothenoylcysteine decarboxylase / phosphopantothenate---cysteine ligase: coaBC (SPHFLASMR4Y_02750).
(3) (R)-4'-Phosphopantothenoyl-L-cysteine => Pantetheine 4'-phosphate. (R)-4'-Phosphopantothenoyl-L-cysteine <=> Pantetheine 4'-phosphate + CO2 (R03269, EC 4.1.1.36). Catalysed by phosphopantothenoylcysteine decarboxylase / phosphopantothenate---cysteine ligase: coaBC.
(4) Pantetheine 4'-phosphate <=> Dephospho-CoA. ATP + Pantetheine 4'-phosphate <=> Diphosphate + Dephospho-CoA (R03035, EC 2.7.7.3). Catalysed by pantetheine-phosphate adenylyltransferase: coaD (SPHFLASMR4Y_01892).
(5) Dephospho-CoA => CoA. ATP + Dephospho-CoA <=> ADP + CoA (R00130, EC 2.7.1.24). Catalysed by dephospho-CoA kinase: coaE (SPHFLASMR4Y_02293).

## Reaction sequence 2 (genes listed for only part of it)
(1) L-Valine <=> 3-Methyl-2-oxobutanoic acid. L-Valine + 2-Oxoglutarate <=> 3-Methyl-2-oxobutanoic acid + L-Glutamate (R01214, EC 2.6.1.42). Catalysed by branched-chain amino acid aminotransferase: ilvE (SPHFLASMR4Y_02897).
(2) 3-Methyl-2-oxobutanoic acid => 2-Dehydropantoate. 5,10-Methylenetetrahydrofolate + 3-Methyl-2-oxobutanoic acid + H2O <=> Tetrahydrofolate + 2-Dehydropantoate (R01226, EC 2.1.2.11). Catalysed by 3-methyl-2-oxobutanoate hydroxymethyltransferase: panB (SPHFLASMR4Y_01911).
(3) 2-Dehydropantoate <=> (R)-Pantoate. Reaction R02472. No gene is listed for this step.
(4) New starting compound: L-Aspartate => beta-Alanine. Reaction R00489. No gene is listed for this step.
(5) (R)-Pantoate + beta-Alanine => Pantothenate. ATP + (R)-Pantoate + beta-Alanine <=> AMP + Diphosphate + Pantothenate (R02473, EC 6.3.2.1). Catalysed by pantoate--beta-alanine ligase: panC (SPHFLASMR4Y_02250).

## Further reactions
  3-Aminopropanal => beta-Alanine. 3-Aminopropanal + NAD+ + H2O <=> beta-Alanine + NADH + H+ (R00904, EC 1.2.1.3). Catalysed by aldehyde dehydrogenase (NAD+): gabD (SPHFLASMR4Y_01889).
  Pantetheine 4'-phosphate <=> Dephospho-CoA. Dephospho-CoA + H2O <=> Pantetheine 4'-phosphate + AMP (R03036, EC 3.6.1.9). Catalysed by nucleoside triphosphate diphosphatase: mazG (SPHFLASMR4Y_00774).
  CoA + Apo-[acyl-carrier protein] => Acyl-carrier protein + Adenosine 3',5'-bisphosphate. CoA + Apo-[acyl-carrier protein] <=> Adenosine 3',5'-bisphosphate + Acyl-carrier protein (R01625, EC 2.7.8.7). Catalysed by holo-[acyl-carrier protein] synthase: acpS (SPHFLASMR4Y_03041).
  Pyruvate => (S)-2-Acetolactate. (S)-2-Acetolactate + CO2 <=> 2 Pyruvate (R00226, EC 2.2.1.6). Catalysed by acetolactate synthase I/II/III large subunit: alsS (SPHFLASMR4Y_00011), ilvI (SPHFLASMR4Y_00911), ilvB (SPHFLASMR4Y_02970), ilvI (SPHFLASMR4Y_03061); acetolactate synthase I/III small subunit: ilvH (SPHFLASMR4Y_00912).
  (S)-2-Acetolactate => (R)-2,3-Dihydroxy-3-methylbutanoate. (R)-2,3-Dihydroxy-3-methylbutanoate + NADP+ <=> (S)-2-Acetolactate + NADPH + H+ (R04439, EC 1.1.1.86). Catalysed by ketol-acid reductoisomerase: ilvC (SPHFLASMR4Y_00913).
  (R)-2,3-Dihydroxy-3-methylbutanoate => 3-Methyl-2-oxobutanoic acid. (R)-2,3-Dihydroxy-3-methylbutanoate <=> 3-Methyl-2-oxobutanoic acid + H2O (R04441, EC 4.2.1.9). Catalysed by dihydroxy-acid dehydratase: ilvD (SPHFLASMR4Y_00840).
  Pantetheine => Pantetheine 4'-phosphate. ATP + Pantetheine <=> ADP + Pantetheine 4'-phosphate (R02971, EC 2.7.1.33). Catalysed by type III pantothenate kinase: coaX.
  N-((R)-Pantothenoyl)-L-cysteine => (R)-4'-Phosphopantothenoyl-L-cysteine. ATP + N-((R)-Pantothenoyl)-L-cysteine <=> ADP + (R)-4'-Phosphopantothenoyl-L-cysteine (R04391, EC 2.7.1.33). Catalysed by type III pantothenate kinase: coaX.

The pathway described above: Pantothenate and CoA biosynthesis - Sphingorhabdus sp. SMR4y
KEGG pathway sfla00770
Class: Metabolism > Metabolism of cofactors and vitamins

## Modules complete in this genome
  Valine/isoleucine biosynthesis, pyruvate => valine / 2-oxobutanoate => isoleucine (M00019)
  Coenzyme A biosynthesis, pantothenate => CoA (M00120)
